1138383.25 (emmamglass/ProbioticsAndWomensHealth): Inositol phosphate metabolism
Organism: Mycobacterium paraintracellulare
4 reactions and 5 genes.
The model file names no subsystems; reactions are grouped by the subsystem or pathway that their identifiers have in BiGG, VMH, KEGG or MetaCyc, so a group may be only a fragment of its pathway.
Identifiers like mit:OCO_43760 are KEGG genes, often of other species, which seem to stand in for this genome's matching genes.

- Inositol 1-phosphate + H2O → L-Inositol + Phosphate in the cytosol. 1D-myo-Inositol 1-phosphate phosphohydrolase (EC 3.1.3.25), encoded by mit:OCO_43760 or mid:MIP_05155 or mit:OCO_30240.
- Inositol 4-phosphate + H2O → Phosphate + L-Inositol in the cytosol. 1D-myo-Inositol 4-phosphate phosphohydrolase (EC 3.1.3.25), encoded by mit:OCO_43760 or mid:MIP_05155 or mit:OCO_30240.
- scyllo-Inositol + NADP ⇌ NADPH + H+ + 2-Inosose in the cytosol. scyllo-inositol:NADP+ oxidoreductase (EC 1.1.1.-, 1.1.1.371), encoded by mia:OCU_10140.
- 2-Inosose → DKDI + H2O in the cytosol. 2,4,6/3,5-Pentahydroxycyclohexanone hydro-lyase (EC 4.2.1.44), encoded by atu:Atu5434.

Genes: mit:OCO_43760, mid:MIP_05155, mit:OCO_30240, atu:Atu5434, mia:OCU_10140